One subsystem of TBhypo3219_SEED_model (celawson87/reverseEcology), a genome-scale metabolic model of an organism or community that the file does not name: 4 reactions and 4 genes.
The model file names no subsystems; reactions are grouped by the subsystem or pathway that their identifiers have in BiGG, VMH, KEGG or MetaCyc, so a group may be only a fragment of its pathway.

1. dTTP:alpha-D-glucose-1-phosphate thymidylyltransferase, EC 2.7.7.33
   TTP + Glucose-1-phosphate <=> dTDPglucose + PPi  (cytosol_0)
   Genes: kb|g.261656.CDS.9

2. dTDPglucose 4,6-hydro-lyase, EC 4.2.1.46
   dTDPglucose => dTDP-4-oxo-6-deoxy-D-glucose + H2O  (cytosol_0)
   Genes: kb|g.261656.CDS.10

3. dTDP-4-dehydro-6-deoxy-D-glucose 3,5-epimerase, EC 5.1.3.13
   dTDP-4-oxo-6-deoxy-D-glucose <=> dTDP-4-oxo-L-rhamnose  (cytosol_0)
   Genes: kb|g.261656.CDS.11

4. dTDP-6-deoxy-L-mannose:NADP+ 4-oxidoreductase, EC 1.1.1.133
   NADP + dTDP-rhamnose <=> dTDP-4-oxo-L-rhamnose + H+ + NADPH  (cytosol_0)
   Genes: kb|g.261656.CDS.467

Subsystem: Streptomycin biosynthesis